Arginine and Proline Metabolism in an organism or community that the file does not name
Subsystem of yl_perox_manipulated (erik40021/Modeling_iGEM), a genome-scale metabolic model of an organism or community that the file does not name. It holds 36 reactions.

reaction | equation | compartment | EC | gene rule | PMID
adenosylmethionine decarboxylase | H + S Adenosyl L methionine → CO2 + S_Adenosylmethioninamine | cytoplasm | 4.1.1.50 | - | -
spermidine synthase | S_Adenosylmethioninamine + Putrescine → H + Spermidine + 5_Methylthioadenosine | cytoplasm | 2.5.1.16 | - | -
deoxyhypusine synthase cytosolicmitochondrial | H2O [cytoplasm] + Ubiquinone_6 [mitochondrion] + Spermidine [cytoplasm] → 4_Aminobutanal [cytoplasm] + Ubiquinol_6 [mitochondrion] + 1 3 Diaminopropane [cytoplasm] | several | - | - | -
spermine synthase | S_Adenosylmethioninamine + Spermidine → H + Spermine + 5_Methylthioadenosine | cytoplasm | 2.5.1.16, 2.5.1.22 | - | -
carbamoyl phosphate synthase glutamine hydrolysing | H2O + 2 ATP + Bicarbonate + L_Glutamine → 2 H + Phosphate + 2 ADP + L_Glutamate + Carbamoyl_phosphate | cytoplasm | 6.3.5.5 | - | -
ornithine carbamoyltransferase irreversible | Carbamoyl_phosphate + Ornithine → H + Phosphate + L_Citrulline | cytoplasm | - | - | -
argininosuccinate synthase reversible | L_Aspartate + ATP + L_Citrulline ⇌ H + AMP + Diphosphate + N omega L Arginino succinate | cytoplasm | - | - | -
argininosuccinate lyase | N omega L Arginino succinate ⇌ L_Arginine + Fumarate | cytoplasm | 4.3.2.1 | - | -
arginase | H2O + L_Arginine → Urea + Ornithine | cytoplasm | 3.5.3.1 | - | -
Ornithine Decarboxylase | H + Ornithine → CO2 + Putrescine | cytoplasm | 4.1.1.17 | - | -
ornithine transaminase | 2_Oxoglutarate + Ornithine → L_Glutamate + L Glutamate 5 semialdehyde | cytoplasm | 2.6.1.13 | - | -
L glutamate 5 semialdehyde dehydratase reversible | L Glutamate 5 semialdehyde ⇌ H2O + H + 1 Pyrroline 5 carboxylate | cytoplasm | - | - | -
pyrroline 5 carboxylate reductase | 2 H + Nicotinamide adenine dinucleotide phosphate reduced + 1 Pyrroline 5 carboxylate → NADP+ + L_Proline | cytoplasm | 1.5.1.2 | - | -
Prolyl tRNA synthetase | ATP + L_Proline + tRNA Pro → AMP + Diphosphate + L Prolyl tRNA Pro | cytoplasm | 6.1.1.15 | - | -
glutamate 5 kinase | ATP + L_Glutamate → ADP + L Glutamate 5 phosphate | cytoplasm | 2.7.2.11 | - | -
glutamate 5 semialdehyde dehydrogenase | H + Nicotinamide adenine dinucleotide reduced + L Glutamate 5 phosphate → Phosphate + NAD+ + L Glutamate 5 semialdehyde | cytoplasm | 1.2.1.41 | - | -
glutamate 5 semialdehyde dehydrogenase | H + Nicotinamide adenine dinucleotide phosphate reduced + L Glutamate 5 phosphate → NADP+ + Phosphate + L Glutamate 5 semialdehyde | cytoplasm | 1.2.1.41 | - | -
Arginyl tRNA synthetase | ATP + L_Arginine + tRNA Arg → AMP + Diphosphate + L Arginyl tRNA Arg | cytoplasm | 6.1.1.19 | - | -
amidase | H2O + 4_Guanidinobutanamide → Ammonium + 4_Guanidinobutanoate | cytoplasm | 3.5.1.4 | - | -
Arginyl tRNA synthetase mitochondrial | ATP + L_Arginine + tRNA Arg → AMP + Diphosphate + L Arginyl tRNA Arg | mitochondrion | 6.1.1.19 | - | -
carbamoyl phosphate synthase glutamine hydrolysing nuclear | 2 ATP + L_Glutamine + H2O + Bicarbonate → 2 H + 2 ADP + Carbamoyl_phosphate + L_Glutamate + Phosphate | nucleus | 6.3.5.5 | - | -
L erythro 4 Hydroxyglutamate2 oxoglutarate aminotransferase | 2_Oxoglutarate + L erythro 4 Hydroxyglutamate → 4 Hydroxy 2 oxoglutarate + L_Glutamate | cytoplasm | 2.6.1.23 | - | -
L erythro 4 Hydroxyglutamate2 oxoglutarate aminotransferase peroxisomal | 2_Oxoglutarate + L erythro 4 Hydroxyglutamate → 4 Hydroxy 2 oxoglutarate + L_Glutamate | peroxisome | 2.6.1.23 | - | -
L glutamate 5 semialdehyde dehydratase reversible mitochondrial | L Glutamate 5 semialdehyde ⇌ H + H2O + 1 Pyrroline 5 carboxylate | mitochondrion | - | - | -
L hydroxyproline reductase NAD | 2 H + Nicotinamide adenine dinucleotide reduced + L 1 Pyrroline 3 hydroxy 5 carboxylate → NAD+ + trans 4 Hydroxy L proline | cytoplasm | 1.5.1.12, 1.5.1.2 | - | -
L hydroxyproline reductase NADP | 2 H + Nicotinamide adenine dinucleotide phosphate reduced + L 1 Pyrroline 3 hydroxy 5 carboxylate → NADP+ + trans 4 Hydroxy L proline | cytoplasm | 1.5.1.12, 1.5.1.2 | - | -
L hydroxyproline dehydrogenase NAD mitochondrial | trans 4 Hydroxy L proline + NAD+ → 2 H + Nicotinamide adenine dinucleotide reduced + L 1 Pyrroline 3 hydroxy 5 carboxylate | mitochondrion | 1.5.1.12, 1.5.1.2 | - | -
L 1 pyrroline 3 hydroxy 5 carboxylate dehydrogenase | 2 H2O + NAD+ + L 1 Pyrroline 3 hydroxy 5 carboxylate → H + Nicotinamide adenine dinucleotide reduced + L erythro 4 Hydroxyglutamate | mitochondrion | 1.2.1.88, 1.5.1, 1.5.1.12 | - | -
L erythro 4 Hydroxyglutamate2 oxoglutarate aminotransferase mitochondrial | 2_Oxoglutarate + L erythro 4 Hydroxyglutamate → 4 Hydroxy 2 oxoglutarate + L_Glutamate | mitochondrion | 2.6.1.23 | - | -
N acteylglutamate synthase mitochondrial | Acetyl_CoA + L_Glutamate → H + Coenzyme_A + N Acetyl L glutamate | mitochondrion | 2.3.1.1 | - | -
acetylglutamate kinase mitochondrial | N Acetyl L glutamate + ATP → N Acetyl L glutamyl 5 phosphate + ADP | mitochondrion | 2.7.2.8 | - | -
N acetyl g glutamyl phosphate reductase irreversible mitochondrial | H + N Acetyl L glutamyl 5 phosphate + Nicotinamide adenine dinucleotide phosphate reduced → N Acetyl L glutamate 5 semialdehyde + NADP+ + Phosphate | mitochondrion | 1.2.1.38 | - | -
acteylornithine transaminase irreversible mitochondrial | L_Glutamate + N Acetyl L glutamate 5 semialdehyde → N2 Acetyl L ornithine + 2_Oxoglutarate | mitochondrion | 2.6.1.11 | - | -
ornithine transacetylase irreversible mitochondrial | L_Glutamate + N2 Acetyl L ornithine → N Acetyl L glutamate + Ornithine | mitochondrion | 2.3.1.35 | - | -
L hydroxyproline dehydrogenase NADP mitochondrial | trans 4 Hydroxy L proline + NADP+ → 2 H + Nicotinamide adenine dinucleotide phosphate reduced + L 1 Pyrroline 3 hydroxy 5 carboxylate | mitochondrion | 1.5.1.12, 1.5.1.2 | - | -
proline oxidase NAD mitochondrial | NAD+ + L_Proline → 2 H + Nicotinamide adenine dinucleotide reduced + 1 Pyrroline 5 carboxylate | mitochondrion | 1.5.1.2, 1.5.99.8 | - | -